AGORA2 Lactobacillus ruminis SPM0211: Glutathione metabolism
Organism: Lactobacillus ruminis SPM0211
5 reactions and 5 genes.
Reactions are grouped by the subsystem they have in other AGORA2 strains.

1. Alanyl Aminopeptidase (Cys-Gly), EC 3.4.11.1, 3.4.11.2, 3.4.11.23, 3.4.13.-, 3.4.13.18
   L-cysteinylglycine + H2O => L-cysteine + Glycine  (cytoplasm)
   Genes: LRU_RS07910 or LRU_RS01880 or WP_035171256.1 or WP_003695651.1
   Rhea 28786; KEGG R00899; MetaNetX MNXR95828

2. Gamma-Glutamylcysteine Synthetase, EC 6.3.2.2
   ATP + L-cysteine + L-glutamate => ADP + gamma-L-Glutamyl-L-cysteine + H+ + phosphate  (cytoplasm)
   Rhea 13288; KEGG R00894; MetaNetX MNXR100074

3. Glutathione Synthetase, EC 6.3.2.3
   ATP + gamma-L-Glutamyl-L-cysteine + Glycine => ADP + Reduced glutathione + H+ + phosphate  (cytoplasm)
   Rhea 13560; KEGG R00497; MetaNetX MNXR100450

4. Gamma-glutamyltransferase, EC 2.3.2.2
   L-cysteinylglycine + L-glutamate => Reduced glutathione + H2O  (cytoplasm)
   MetaNetX MNXR31648

5. trypanothione:hydroperoxide oxidoreductase
   N1,N8-Bis(glutathionyl)spermidine + Hydroperoxide <=> H2O + ROH + Trypanothione disulfide  (cytoplasm)
   Genes: WP_003697361.1